One subsystem of pelargonidin_model (AndrasHartmann/OptPipe), a genome-scale metabolic model of an organism or community that the file does not name: 48 reactions and 48 genes.

1. ndk 2
   ATP C10H12N5O13P3 + GDP C10H12N5O11P2 → ADP C10H12N5O10P2 + GTP C10H12N5O14P3  (cytoplasm)
   Genes: ndk_2

2. adk 1
   ATP C10H12N5O13P3 + AMP C10H12N5O7P → 2 ADP C10H12N5O10P2  (cytoplasm)
   Genes: adk_1

3. nrdD 2
   GTP C10H12N5O14P3 + Reduced thioredoxin → H2O + Oxidized thioredoxin + DGTP C10H12N5O13P3  (cytoplasm)
   Genes: nrdD_2

4. ndk 3
   ATP C10H12N5O13P3 + DGDP C10H12N5O10P2 ⇌ ADP C10H12N5O10P2 + DGTP C10H12N5O13P3  (cytoplasm)
   Genes: ndk_3

5. r3.1.5.1
   H2O + DGTP C10H12N5O13P3 → 3 Phosphate + Deoxyguanosine  (cytoplasm)
   Genes: r3.1.5.1

6. nucA 2
   H2O + IMP C10H11N4O8P → Phosphate + Inosine  (cytoplasm)
   Genes: nucA_2

7. r3.2.2.1 2
   3 H+ + Phosphate + Inosine → Hypoxanthine + Alpha-D-Ribose 1-phosphate  (cytoplasm)
   Genes: r3.2.2.1_2

8. r2.4.2.8 1
   5-Phospho-alpha-D-ribose 1-diphosphate + Hypoxanthine → Diphosphate + Xanthosine 5'-phosphate  (cytoplasm)
   Genes: r2.4.2.8_1

9. nucA 3
   H2O + Xanthosine 5'-phosphate → Phosphate + Xanthosine  (cytoplasm)
   Genes: nucA_3

10. r3.2.2.1 3
   3 H+ + Phosphate + Xanthosine → Alpha-D-Ribose 1-phosphate + Xanthine  (cytoplasm)
   Genes: r3.2.2.1_3

11. amn
   H2O + AMP C10H12N5O7P → Alpha-D-Ribose 5-phosphate + Adenine  (cytoplasm)
   Genes: amn

12. r2.4.2.8 3
   5-Phospho-alpha-D-ribose 1-diphosphate + Adenine → AMP C10H12N5O7P + Diphosphate  (cytoplasm)
   Genes: r2.4.2.8_3

13. nucA 11
   H2O + DGMP C10H12N5O7P → Phosphate + Deoxyguanosine  (cytoplasm)
   Genes: nucA_11

14. nucA 5
   H2O + CMP C9H12N3O8P → Phosphate + Cytidine  (cytoplasm)
   Genes: nucA_5

15. cmk 2
   ATP C10H12N5O13P3 + CMP C9H12N3O8P ⇌ ADP C10H12N5O10P2 + CDP C9H12N3O11P2  (cytoplasm)
   Genes: cmk_2

16. nrdF 10
   Reduced thioredoxin + CDP C9H12N3O11P2 → H2O + Oxidized thioredoxin + DCDP C9H12N3O10P2  (cytoplasm)
   Genes: nrdF_10

17. ndk 5
   ATP C10H12N5O13P3 + DCDP C9H12N3O10P2 ⇌ ADP C10H12N5O10P2 + DCTP C9H12N3O13P3  (cytoplasm)
   Genes: ndk_5

18. dcd 2
   H2O + DCTP C9H12N3O13P3 → DUTP C9H11N2O14P3 + Ammonia  (cytoplasm)
   Genes: dcd_2

19. dut
   H2O + DUTP C9H11N2O14P3 → Diphosphate + DUMP C9H11N2O8P  (cytoplasm)
   Genes: dut

20. thyA
   DUMP C9H11N2O8P + 5,10-Methylenetetrahydrofolate ⇌ DTMP C10H13N2O8P + 7,8-Dihydrofolate  (cytoplasm)
   Genes: thyA

21. tmk
   ATP C10H12N5O13P3 + DTMP C10H13N2O8P ⇌ ADP C10H12N5O10P2 + DTDP C10H13N2O11P2  (cytoplasm)
   Genes: tmk

22. ndk 12
   ATP C10H12N5O13P3 + DTDP C10H13N2O11P2 ⇌ ADP C10H12N5O10P2 + DTTP C10H13N2O14P3  (cytoplasm)
   Genes: ndk_12

23. nucA 7
   H2O + DTMP C10H13N2O8P → Phosphate + Thymidine C10H14N2O5  (cytoplasm)
   Genes: nucA_7

24. umk
   ATP C10H12N5O13P3 + DUMP C9H11N2O8P → ADP C10H12N5O10P2 + DUDP C9H11N2O11P2  (cytoplasm)
   Genes: umk

25. ndk 6
   ATP C10H12N5O13P3 + DUDP C9H11N2O11P2 ⇌ ADP C10H12N5O10P2 + DUTP C9H11N2O14P3  (cytoplasm)
   Genes: ndk_6

26. nucA 8
   H2O + DUMP C9H11N2O8P → Phosphate + Deoxyuridine  (cytoplasm)
   Genes: nucA_8

27. cmk 3
   ATP C10H12N5O13P3 + DCMP C9H12N3O7P ⇌ ADP C10H12N5O10P2 + DCDP C9H12N3O10P2  (cytoplasm)
   Genes: cmk_3

28. ndk 11
   ATP C10H12N5O13P3 + CDP C9H12N3O11P2 ⇌ ADP C10H12N5O10P2 + CTP C9H12N3O14P3  (cytoplasm)
   Genes: ndk_11

29. dcd 1
   CTP C9H12N3O14P3 → Ammonia + UTP C9H11N2O15P3  (cytoplasm)
   Genes: dcd_1

30. ndk 10
   ATP C10H12N5O13P3 + UDP C9H11N2O12P2 ⇌ ADP C10H12N5O10P2 + UTP C9H11N2O15P3  (cytoplasm)
   Genes: ndk_10

31. pyrG 1
   ATP C10H12N5O13P3 + Ammonia + UTP C9H11N2O15P3 → ADP C10H12N5O10P2 + Phosphate + CTP C9H12N3O14P3  (cytoplasm)
   Genes: pyrG_1

32. pyrR
   5-Phospho-alpha-D-ribose 1-diphosphate + Uracil ⇌ Diphosphate + UMP C9H11N2O9P  (cytoplasm)
   Genes: pyrR

33. pyrH
   ATP C10H12N5O13P3 + UMP C9H11N2O9P ⇌ ADP C10H12N5O10P2 + UDP C9H11N2O12P2  (cytoplasm)
   Genes: cmk_1

34. nrdF 4
   Reduced thioredoxin + UDP C9H11N2O12P2 → H2O + Oxidized thioredoxin + DUDP C9H11N2O11P2  (cytoplasm)
   Genes: nrdF_4

35. nucA 6
   H2O + UMP C9H11N2O9P → Phosphate + Uridine  (cytoplasm)
   Genes: nucA_6

36. thyX
   5,10-Methylenetetrahydrofolate + Flavin adenine dinucleotide reduced ⇌ 5,6,7,8-Tetrahydrofolate + Flavin adenine dinucleotide oxidized  (cytoplasm)
   Genes: thyX

37. adk 2
   ATP C10H12N5O13P3 + DAMP C10H12N5O6P ⇌ ADP C10H12N5O10P2 + DADP C10H12N5O9P2  (cytoplasm)
   Genes: adk_2

38. ndk 1
   ATP C10H12N5O13P3 + DADP C10H12N5O9P2 ⇌ ADP C10H12N5O10P2 + DATP C10H12N5O12P3  (cytoplasm)
   Genes: ndk_1

39. gmk 2
   ATP C10H12N5O13P3 + DGMP C10H12N5O7P ⇌ ADP C10H12N5O10P2 + DGDP C10H12N5O10P2  (cytoplasm)
   Genes: gmk_2

40. nrdD 1
   ATP C10H12N5O13P3 + Reduced thioredoxin → H2O + Oxidized thioredoxin + DATP C10H12N5O12P3  (cytoplasm)
   Genes: nrdD_1

41. nucA 1
   H2O + AMP C10H12N5O7P → Phosphate + Adenosine  (cytoplasm)
   Genes: nucA_1

42. r3.2.2.1 1
   3 H+ + Phosphate + Adenosine → Adenine + Alpha-D-Ribose 1-phosphate  (cytoplasm)
   Genes: r3.2.2.1_1

43. nucA 9
   H2O + DCMP C9H12N3O7P → Phosphate + Deoxycytidine  (cytoplasm)
   Genes: nucA_9

44. nucA 10
   H2O + DAMP C10H12N5O6P → Phosphate + Deoxyadenosine  (cytoplasm)
   Genes: nucA_10

45. gmk 1
   ATP C10H12N5O13P3 + GMP C10H12N5O8P → ADP C10H12N5O10P2 + GDP C10H12N5O11P2  (cytoplasm)
   Genes: gmk_1

46. r2.4.2.8 2
   5-Phospho-alpha-D-ribose 1-diphosphate + Guanine → Diphosphate + GMP C10H12N5O8P  (cytoplasm)
   Genes: r2.4.2.8_2

47. nucA 4
   H2O + GMP C10H12N5O8P → Phosphate + Guanosine  (cytoplasm)
   Genes: nucA_4

48. r3.2.2.1 4
   3 H+ + Phosphate + Guanosine → Alpha-D-Ribose 1-phosphate + Guanine  (cytoplasm)
   Genes: r3.2.2.1_4

Genes: ndk_2, gmk_1, ndk_1, ndk_3, adk_1, nrdD_2, nrdF_10, nrdF_4, ndk_12, tmk, thyA, dut, ndk_6, dcd_2, ndk_5, ndk_11, ndk_10, cmk_1, nucA_2, r2.4.2.8_1, r3.2.2.1_1, r3.2.2.1_2, r2.4.2.8_3, amn, r2.4.2.8_2, nucA_11, r3.2.2.1_4, nucA_4, r3.2.2.1_3, nucA_5, nucA_6, cmk_2, pyrR, nucA_7, thyX, pyrG_1, dcd_1, umk, adk_2, cmk_3, gmk_2, nrdD_1, nucA_1, nucA_3, nucA_8, nucA_9, nucA_10, r3.1.5.1

Subsystem: Nucleotide Salvage Pathway